Path2Models BMID000000140407: Tetracycline biosynthesis
Organism: Streptococcus pyogenes serotype M12 (strain MGAS9429)
1 reaction and 4 genes.
The model assigns no subsystems; reactions are grouped by the KEGG pathway of their KEGG reaction, so a group may be only a fragment of its pathway. Arrows are two-way because the pipeline did not curate directions.

1. Acetyl-CoA:carbon-dioxide ligase (ADP-forming) (MNXR358_i), EC 6.4.1.2
   H(+) + malonyl-CoA(5-) + ADP + phosphate <-> acetyl-CoA(4-) + ATP + bicarbonate  (intracellular)
   Genes: MGAS9429_Spy1486 or MGAS9429_Spy1487 or MGAS9429_Spy1488 or MGAS9429_Spy1490
   KEGG R00742